One subsystem of 2702.528 (emmamglass/bacterialvaginosis_interactions), a genome-scale metabolic model of Gardnerella vaginalis: 14 reactions and 10 genes.
The model file names no subsystems; reactions are grouped by the subsystem or pathway that their identifiers have in BiGG, VMH, KEGG or MetaCyc, so a group may be only a fragment of its pathway.
Identifiers like lpil:LIP_0154 are KEGG genes, often of other species, which seem to stand in for this genome's matching genes.

- 5-Formyltetrahydrofolate + ATP → 5-10-Methenyltetrahydrofolate + ADP + Phosphate in the cytosol. 5-Formyltetrahydrofolate Cyclo-Ligase (EC 6.3.3.2), encoded by lpil:LIP_0154 or lrr:N134_06780.
- H+ + 10-Formyltetrahydrofolate ⇌ H2O + 5-10-Methenyltetrahydrofolate in the cytosol. Methenyltetrahydrofolate Cyclohydrolase (EC 3.5.4.9), encoded by lmu:LBLM1_03495.
- NADPH + 5-10-Methenyltetrahydrofolate ⇌ NADP + 5-10-Methylenetetrahydrofolate in the cytosol. Methylenetetrahydrofolate Dehydrogenase (Nadp+) (EC 1.5.1.5), encoded by lmu:LBLM1_03495.
- NADH + H+ + 5-10-Methylenetetrahydrofolate ⇌ 5-Methyltetrahydrofolate + NAD in the cytosol. 5-Methyltetrahydrofolate:Nad+ Oxidoreductase (EC 1.5.1.20), encoded by carn:FPV25_05985.
- NADPH + H+ + 5-10-Methylenetetrahydrofolate ⇌ NADP + 5-Methyltetrahydrofolate in the cytosol. 5,10-methylenetetrahydrofolate reductase (FADH)-(NADP) (EC 1.5.1.20), encoded by carn:FPV25_05985.
- 2 H+ + Tetrahydrofolate + N-Formyl-GAR ⇌ H2O + 5-10-Methenyltetrahydrofolate + GAR in the cytosol. N2-Formyl-N1-(5-phospho-D-ribosyl)glycinamide formyltransferase (EC 2.1.2.2), encoded by lrt:LRI_1814.
- 10-Formyltetrahydrofolate + L-Methionyl-tRNA ⇌ N-Formylmethionyl-tRNA + H+ + Tetrahydrofolate in the cytosol. 10-Formyltetrahydrofolate:L-methionyl-tRNA N-formyltransferase (EC 2.1.2.9), encoded by eat:EAT1b_2867 or tmr:Tmar_0918 or lrr:N134_06575.
- Formate + ATP + Tetrahydrofolate ⇌ ADP + Phosphate + 10-Formyltetrahydrofolate in the cytosol. Formate--Tetrahydrofolate Ligase (EC 6.3.4.3), encoded by lor:AYI71_01465.
- Folate + 2 NADPH + 2 H+ ⇌ 2 NADP + Tetrahydrofolate in the cytosol. 5,6,7,8-Tetrahydrofolate:Nadp+ Oxidoreductase (EC 1.5.1.3), encoded by lor:AYI71_04175.
- NADP + Tetrahydrofolate ⇌ NADPH + H+ + Dihydrofolate in the cytosol. 5,6,7,8-tetrahydrofolate:NADP+ oxidoreductase (EC 1.5.1.3), encoded by lor:AYI71_04175.
- NAD + Dihydrofolate ⇌ NADH + H+ + Folate in the cytosol. Dihydrofolate:NAD+ oxidoreductase (EC 1.5.1.3), encoded by lor:AYI71_04175.
- 2 NAD + Tetrahydrofolate ⇌ 2 NADH + 2 H+ + Folate in the cytosol. 5,6,7,8-Tetrahydrofolate:NAD+ oxidoreductase (EC 1.5.1.3), encoded by lor:AYI71_04175.
- NADP + Dihydrofolate ⇌ NADPH + H+ + Folate in the cytosol. Dihydrofolate:NADP+ oxidoreductase (EC 1.5.1.3), encoded by lor:AYI71_04175.
- NADH + H+ + Dihydrofolate ⇌ NAD + Tetrahydrofolate in the cytosol. 5,6,7,8-Tetrahydrofolate:NAD+ oxidoreductase (EC 1.5.1.3), encoded by lor:AYI71_04175.

Subsystem: One carbon pool by folate